Rhamnolipid Biosynthesis RL(10:0(3-OH)/6:0(3-OH)) (PW123707)

Organism: Pseudomonas aeruginosa
Category: Metabolic

Description:
Rhamnolipids (RL) consist of a fatty acyl moiety composed of a 3-(3-hydroxyalkanoyloxy)alkaloid acid (HAA) and a sugar moiety composed of one or two rhamnose sugars. Rhamnolipids function as surfactants and virulence factors and are involved in biofilm formation and cell motility. The rhamnose sugar component is produced via the dTDP-L-rhamnose biosynthetic pathway which forms dTDP-L-rhamnose from glucose 6-phosphate (G6P) in five steps. First, glucose 6-phosphate is converted into glucose 1-phosphate (G1P) via the enzyme phosphoglucomutase (AlgC). Second, glucose 1-phosphate is converted into dTDP-D-glucose via the enzyme glucose-1-phosphate thymidylyltransferase (RmlA). Third, dTDP-D-glucose is converted into dTDP-4-dehydro-6-deoxy-D-glucose via the enzyme dTDP-glucose 4,6-dehydratase (RmlB). Fourth, dTDP-4-dehydro-6-deoxy-D-glucose is converted into dTDP-4-dehydro-L-rhamnose via the enzyme dTDP-4-dehydrorhamnose 3,5-epimerase (RmlC). Fifth, dTDP-4-dehydro-L-rhamnose is converted into dTDP-L-rhamnose via the enzyme dTDP-4-dehydrorhamnose reductase (RmlD). The HAA component is synthesized from 3-hydroxyacyl-[acyl-carrier protein] diverted from fatty acid biosynthesis via the enzyme 3-(3-hydroxydecanoyloxy)decanoate synthase (RhIA). The final step in rhamnolipid biosynthesis is the formation of the glycosidic link between the rhamnose sugar component and the HAA component. This is accomplished by two rhamnosyltransferases (RhlB and RhlC) which catalyze sequential glycosyl transfer reactions to first form mono-rhamnolipids (via RhIB) and then di-rhamnolipids (via RhIC). RHlA, RHlB, and RHlC are associated with the inner membrane.

Reactions among these elements:
1. 2 (3R)-3-Hydroxyacyl-[acyl-carrier protein]  + Water => HAA(10:0(3-OH)/6:0(3-OH)) + Hydrogen Ion + 2 [Acyl-carrier protein]; enzyme: Rhamnosyltransferase subunit A (rhlA)
2. Glucose 6-phosphate <=> Glucose 1-phosphate; enzyme: Phosphomannomutase/phosphoglucomutase (algC)
3. Thymidine 5'-triphosphate + Glucose 1-phosphate => dTDP-D-glucose + Pyrophosphate; enzyme: Glucose-1-phosphate thymidylyltransferase
4. dTDP-D-glucose => dTDP-4-dehydro-6-deoxy-D-glucose + Water; enzyme: dTDP-glucose 4,6-dehydratase
5. dTDP-4-dehydro-6-deoxy-D-glucose <=> dTDP-4-dehydro-β-L-rhamnose; enzyme: dTDP-4-dehydrorhamnose 3,5-epimerase (rmlC)
6. dTDP-4-dehydro-β-L-rhamnose + NADPH + Hydrogen Ion => NADP + dTDP-β-L-rhamnose; enzyme: dTDP-4-Dehydrorhamnose reductase, dTDP-4-dehydrorhamnose reductase

Proteins:
Phosphomannomutase/phosphoglucomutase (algC, P26276); dTDP-4-dehydrorhamnose 3,5-epimerase (rmlC, Q7AYQ8); dTDP-4-dehydrorhamnose 3,5-epimerase (rmlC, Q9HU21); 3-(3-Hydroxydecanoyloxy)decanoate synthase (rhlA, Q51559); Glucose-1-phosphate thymidylyltransferase; dTDP-glucose 4,6-dehydratase; dTDP-4-dehydrorhamnose reductase; Rhamnosyltransferase chain B; Rhamnosyltransferase 2

Genes in the diagram:
rmlA, rmlB, rmlD, rhlB, rhlC

Metabolites:
(3R)-3-Hydroxyacyl-[acyl-carrier protein] ; [ACP]; [Acyl-carrier protein]; diRL(10:0(3-OH)/6:0(3-OH)); dTDP-4-dehydro-6-deoxy-D-glucose; dTDP-4-dehydro-β-L-rhamnose; dTDP-D-glucose; dTDP-β-L-rhamnose; Fatty acid; Glucose 1-phosphate; Glucose 6-phosphate; HAA(10:0(3-OH)/6:0(3-OH)); Hydrogen Ion; Magnesium; monoRL(10:0(3-OH)/6:0(3-OH)); NAD; NADP; NADPH; Pyrophosphate; Thymidine 5'-triphosphate; Water

References:
PMID 16160828, PMID 10521708, PMID 30919102, PMID 28599506, PMID 18326581